# Biosynthesis of nucleotide sugars - Streptomyces griseoviridis
KEGG pathway sgd01250
Organism: Streptomyces griseoviridis (Prokaryotes > Bacteria > Actinomycetota > Streptomyces)
Projected from a reference pathway through KEGG orthologs, so not all of it need apply to this organism.
Class: Pathway map

UDP-MurNAc biosynthesis, Fru-6P => UDP-MurNAc (module M00995, complete in this genome)
1. D-Fructose 6-phosphate => D-Glucosamine 6-phosphate. L-Glutamine + D-Fructose 6-phosphate <=> L-Glutamate + D-Glucosamine 6-phosphate (R00768, EC 2.6.1.16). Catalysed by glutamine---fructose-6-phosphate transaminase (isomerizing): glmS (ELQ87_15760), glmS (ELQ87_24615).
2. D-Glucosamine 6-phosphate => alpha-D-Glucosamine 1-phosphate. alpha-D-Glucosamine 1-phosphate <=> D-Glucosamine 6-phosphate (R02060, EC 5.4.2.10). Catalysed by phosphoglucosamine mutase: ELQ87_15775.
3. alpha-D-Glucosamine 1-phosphate => N-Acetyl-alpha-D-glucosamine 1-phosphate. Acetyl-CoA + alpha-D-Glucosamine 1-phosphate <=> CoA + N-Acetyl-alpha-D-glucosamine 1-phosphate (R05332, EC 2.3.1.157). Catalysed by bifunctional UDP-N-acetylglucosamine pyrophosphorylase / glucosamine-1-phosphate N-acetyltransferase: glmU (ELQ87_22870).
4. N-Acetyl-alpha-D-glucosamine 1-phosphate => UDP-N-acetyl-alpha-D-glucosamine. UTP + N-Acetyl-alpha-D-glucosamine 1-phosphate <=> Diphosphate + UDP-N-acetyl-alpha-D-glucosamine (R00416, EC 2.7.7.23). Catalysed by bifunctional UDP-N-acetylglucosamine pyrophosphorylase / glucosamine-1-phosphate N-acetyltransferase: glmU.
5. UDP-N-acetyl-alpha-D-glucosamine => UDP-N-acetyl-3-(1-carboxyvinyl)-D-glucosamine. Phosphoenolpyruvate + UDP-N-acetyl-alpha-D-glucosamine <=> UDP-N-acetyl-3-(1-carboxyvinyl)-D-glucosamine + Orthophosphate (R00660, EC 2.5.1.7). Catalysed by UDP-N-acetylglucosamine 1-carboxyvinyltransferase: ELQ87_09240, murA (ELQ87_23780).
6. UDP-N-acetyl-3-(1-carboxyvinyl)-D-glucosamine => UDP-N-acetylmuramate. UDP-N-acetylmuramate + NAD+ <=> UDP-N-acetyl-3-(1-carboxyvinyl)-D-glucosamine + NADH + H+ (R03191, EC 1.3.1.98). Catalysed by UDP-N-acetylmuramate dehydrogenase: ELQ87_16065. Alternatively: UDP-N-acetylmuramate + NADP+ <=> UDP-N-acetyl-3-(1-carboxyvinyl)-D-glucosamine + NADPH + H+ (R03192, EC 1.3.1.98). Catalysed by UDP-N-acetylmuramate dehydrogenase: ELQ87_16065.

GDP-D-Rha4N biosynthesis, Fru-6P => GDP-D-Rha4N (module M01006, complete in this genome)
1. D-Fructose 6-phosphate <=> D-Mannose 6-phosphate. D-Mannose 6-phosphate <=> D-Fructose 6-phosphate (R00772, EC 5.3.1.8). Catalysed by mannose-6-phosphate isomerase: manA (ELQ87_23385).
2. D-Mannose 6-phosphate <=> D-Mannose 1-phosphate (R01818, EC 5.4.2.8). Catalysed by phosphomannomutase: ELQ87_14720, ELQ87_23370; mannose-1-phosphate guanylyltransferase / phosphomannomutase: ELQ87_32905.
3. D-Mannose 1-phosphate => GDP-mannose. GTP + D-Mannose 1-phosphate <=> Diphosphate + GDP-mannose (R00885, EC 2.7.7.13). Catalysed by mannose-1-phosphate guanylyltransferase: ELQ87_23305; mannose-1-phosphate guanylyltransferase / phosphomannomutase: ELQ87_32905.
4. GDP-mannose => GDP-4-dehydro-6-deoxy-D-mannose. GDP-mannose <=> GDP-4-dehydro-6-deoxy-D-mannose + H2O (R00888, EC 4.2.1.47). Catalysed by GDPmannose 4,6-dehydratase: ELQ87_33960.
5. GDP-4-dehydro-6-deoxy-D-mannose => GDP-4-amino-4,6-dideoxy-alpha-D-mannose. GDP-4-amino-4,6-dideoxy-alpha-D-mannose + 2-Oxoglutarate <=> GDP-4-dehydro-6-deoxy-D-mannose + L-Glutamate (R10460, EC 2.6.1.102). Catalysed by perosamine synthetase: ELQ87_34025.

UDP-Glc biosynthesis, Glc => UDP-Glc (module M00549, complete in this genome)
1. alpha-D-Glucose => alpha-D-Glucose 6-phosphate. ATP + alpha-D-Glucose <=> ADP + alpha-D-Glucose 6-phosphate (R01786, EC 2.7.1.2). Catalysed by glucokinase: ELQ87_04870, ELQ87_07110, ELQ87_21370, ELQ87_28685, ELQ87_35560. Alternatively: Polyphosphate + alpha-D-Glucose <=> Polyphosphate + alpha-D-Glucose 6-phosphate (R02189, EC 2.7.1.63). Catalysed by polyphosphate glucokinase: ELQ87_14060.
2. alpha-D-Glucose 6-phosphate => D-Glucose 1-phosphate. D-Glucose 1-phosphate <=> alpha-D-Glucose 6-phosphate (R00959, EC 5.4.2.2). Catalysed by phosphoglucomutase: ELQ87_02150.
3. D-Glucose 1-phosphate => UDP-glucose. UTP + D-Glucose 1-phosphate <=> Diphosphate + UDP-glucose (R00289, EC 2.7.7.9). Catalysed by UTP--glucose-1-phosphate uridylyltransferase: galU (ELQ87_22545), ELQ87_26220, galU (ELQ87_33290).

dTDP-L-Rha biosynthesis, Glc-1P => dTDP-L-Rha (module M00793, complete in this genome)
1. D-Glucose 1-phosphate => dTDP-glucose. dTTP + D-Glucose 1-phosphate <=> Diphosphate + dTDP-glucose (R02328, EC 2.7.7.24). Catalysed by glucose-1-phosphate thymidylyltransferase: ELQ87_00870, ELQ87_02795, rfbA (ELQ87_08205).
2. dTDP-glucose => dTDP-4-oxo-6-deoxy-D-glucose. dTDP-glucose <=> dTDP-4-oxo-6-deoxy-D-glucose + H2O (R06513, EC 4.2.1.46). Catalysed by dTDP-glucose 4,6-dehydratase: rfbB (ELQ87_00880), rfbB (ELQ87_02790), rfbB (ELQ87_08210).
3. dTDP-4-oxo-6-deoxy-D-glucose <=> dTDP-4-dehydro-beta-L-rhamnose (R06514, EC 5.1.3.13). Catalysed by dTDP-4-dehydrorhamnose 3,5-epimerase: rfbC (ELQ87_02775).
4. dTDP-4-dehydro-beta-L-rhamnose => dTDP-L-rhamnose. dTDP-L-rhamnose + NADP+ <=> dTDP-4-dehydro-beta-L-rhamnose + NADPH + H+ (R02777, EC 1.1.1.133). Catalysed by dTDP-4-dehydrorhamnose reductase: rfbD (ELQ87_02785).

UDP-Gal biosynthesis, Gal => UDP-Gal (module M00554, complete in this genome)
1. alpha-D-Galactose => alpha-D-Galactose 1-phosphate. ATP + alpha-D-Galactose <=> ADP + alpha-D-Galactose 1-phosphate (R01092, EC 2.7.1.6). Catalysed by galactokinase: galK (ELQ87_22765).
2. alpha-D-Galactose 1-phosphate => UDP-alpha-D-galactose. UDP-glucose + alpha-D-Galactose 1-phosphate <=> D-Glucose 1-phosphate + UDP-alpha-D-galactose (R00955, EC 2.7.7.12). Catalysed by UDPglucose--hexose-1-phosphate uridylyltransferase: galT (ELQ87_22755).

dTDP-L-mycarose biosynthesis (module M00798, partly present)
1. dTDP-4-oxo-6-deoxy-D-glucose => dTDP-3,4-dioxo-2,6-dideoxy-D-glucose. dTDP-4-oxo-6-deoxy-D-glucose <=> dTDP-3,4-dioxo-2,6-dideoxy-D-glucose + H2O (R05518, EC 4.2.1.159). Catalysed by dTDP-4-dehydro-6-deoxy-alpha-D-glucopyranose 2,3-dehydratase: ELQ87_00890, ELQ87_08060.
2. dTDP-3,4-dioxo-2,6-dideoxy-D-glucose => dTDP-4-oxo-2,6-dideoxy-D-allose. Reaction R11051. No gene is listed for this step.
3. dTDP-4-oxo-2,6-dideoxy-D-allose => dTDP-3-methyl-4-oxo-2,6-dideoxy-D-glucose. S-Adenosyl-L-methionine + dTDP-4-oxo-2,6-dideoxy-D-allose <=> S-Adenosyl-L-homocysteine + dTDP-3-methyl-4-oxo-2,6-dideoxy-D-glucose (R08933, EC 2.1.1.-). Catalysed by NDP-4-keto-2,6-dideoxyhexose 3-C-methyltransferase: ELQ87_08065.
4. dTDP-3-methyl-4-oxo-2,6-dideoxy-D-glucose <=> dTDP-3-methyl-4-oxo-2,6-dideoxy-L-allose (R08934, EC 5.1.3.-). Catalysed by 5-epimerase: ELQ87_08070.
5. dTDP-3-methyl-4-oxo-2,6-dideoxy-L-allose => dTDP-L-mycarose. Reaction R06436. No gene is listed for this step.

Further reactions
* N-Acetyl-D-mannosamine 6-phosphate => N-Acetylneuraminate 9-phosphate. N-Acetylneuraminate 9-phosphate + Orthophosphate <=> N-Acetyl-D-mannosamine 6-phosphate + Phosphoenolpyruvate + H2O (R04435, EC 2.5.1.56). Catalysed by N-acetylneuraminate synthase: ELQ87_14885.
* dTDP-4-oxo-2,6-dideoxy-D-allose <=> dTDP-4-oxo-2,6-dideoxy-L-mannose (R06433, EC 5.1.3.-). Catalysed by 5-epimerase: ELQ87_08070.
* dTDP-3,4-dioxo-2,6-dideoxy-D-glucose => dTDP-4-oxo-2,6-dideoxy-D-glucose. dTDP-3,4-dioxo-2,6-dideoxy-D-glucose + NADPH + H+ <=> dTDP-4-oxo-2,6-dideoxy-D-glucose + NADP+ (R05526, EC 1.1.1.384). Catalysed by dTDP-3,4-didehydro-2,6-dideoxy-alpha-D-glucose 3-reductase: ELQ87_00875, ELQ87_08055.
* dTDP-3-N,N-dimethylamino-2,3,6-trideoxy-4-keto-D-glucose <=> dTDP-3-N,N-dimethylamino-4-oxo-2,3,6-trideoxy-L-allose (R11046, EC 5.1.3.-). Catalysed by 5-epimerase: ELQ87_08070.
* UDP-N-acetyl-alpha-D-glucosamine => UDP-N-acetyl-2-amino-2-deoxy-D-glucuronate. UDP-N-acetyl-alpha-D-glucosamine + 2 NAD+ + H2O <=> UDP-N-acetyl-2-amino-2-deoxy-D-glucuronate + 2 NADH + 2 H+ (R00421, EC 1.1.1.136). Catalysed by UDP-N-acetyl-D-glucosamine dehydrogenase: ELQ87_09375, ELQ87_15605.
* 1,6-Anhydro-N-acetyl-beta-muramate => N-Acetylmuramic acid 6-phosphate. ATP + 1,6-Anhydro-N-acetyl-beta-muramate + H2O <=> ADP + N-Acetylmuramic acid 6-phosphate (R12755, EC 2.7.1.170). Catalysed by anhydro-N-acetylmuramic acid kinase: ELQ87_05615.
* N-Acetyl-D-mannosamine => N-Acetylneuraminate. N-Acetylneuraminate + Orthophosphate <=> N-Acetyl-D-mannosamine + Phosphoenolpyruvate + H2O (R01804, EC 2.5.1.56). Catalysed by N-acetylneuraminate synthase: ELQ87_14885.
* UDP-glucose => UDP-glucuronate. UDP-glucose + H2O + 2 NAD+ <=> UDP-glucuronate + 2 NADH + 2 H+ (R00286, EC 1.1.1.22). Catalysed by UDPglucose 6-dehydrogenase: ELQ87_23245, ELQ87_35590.
* UDP-glucose <=> UDP-alpha-D-galactose (R00291, EC 5.1.3.2). Catalysed by UDP-glucose 4-epimerase: galE (ELQ87_09105), ELQ87_16925, galE (ELQ87_22760), galE (ELQ87_23570), galE (ELQ87_36370).
* dTDP-3-amino-2,3,6-trideoxy-C-methyl-D-erythro-hexopyranos-4-ulose <=> dTDP-L-4-oxovancosamine (R06628, EC 5.1.3.-). Catalysed by 5-epimerase: ELQ87_08070.
* dTDP-3-amino-2,3,6-trideoxy-4-keto-D-glucose <=> dTDP-3-amino-4-oxo-2,3,6-trideoxy-L-allose (R11138). Catalysed by 5-epimerase: ELQ87_08070.
* D-Glucose 1-phosphate => ADP-glucose. ATP + D-Glucose 1-phosphate <=> Diphosphate + ADP-glucose (R00948, EC 2.7.7.27). Catalysed by glucose-1-phosphate adenylyltransferase: glgC (ELQ87_04435).
* dTDP-6-deoxy-beta-L-talose <=> dTDP-L-rhamnose (R10279, EC 5.1.3.25). Catalysed by dTDP-L-rhamnose 4-epimerase: ELQ87_21830.
* alpha-D-Glucose 6-phosphate <=> D-Fructose 6-phosphate (R13199, EC 5.3.1.9). Catalysed by glucose-6-phosphate isomerase: ELQ87_05890, ELQ87_29810.
* D-Fructose => D-Fructose 6-phosphate. ATP + D-Fructose <=> ADP + D-Fructose 6-phosphate (R00760, EC 2.7.1.4). Catalysed by fructokinase: ELQ87_29730.

Modules complete in this genome
* UDP-Glc biosynthesis, Glc => UDP-Glc (M00549)
* UDP-Gal biosynthesis, Gal => UDP-Gal (M00554)
* dTDP-L-Rha biosynthesis, Glc-1P => dTDP-L-Rha (M00793)
* UDP-GlcNAc biosynthesis, prokaryotes, Fru-6P => UDP-GlcNAc (M00909)
* UDP-MurNAc biosynthesis, Fru-6P => UDP-MurNAc (M00995)
* GDP-D-Rha4N biosynthesis, Fru-6P => GDP-D-Rha4N (M01006)
* GDP-Man biosynthesis, Fru-6P => GDP-Man (M01000)
